One subsystem of KBase model GCF_000183385.1, a genome-scale metabolic model of Mycoplasmopsis bovis PG45: 4 reactions.
The model file names no subsystems; reactions are grouped by the subsystem or pathway that their identifiers have in BiGG, VMH, KEGG or MetaCyc, so a group may be only a fragment of its pathway.

1. 4,5-Dihydro-4-oxo-5-imidazolepropanoate hydro-lyase, EC 4.2.1.49
   H+ + 4-Imidazolone-5-propanoate -> H2O + Urocanate  (cytosol)

2. L-histidine ammonia-lyase (urocanate-forming), EC 4.3.1.3
   NH3 + Urocanate -> L-Histidine  (cytosol)

3. N-carbamyl-L-glutamate amidohydrolase, EC 3.5.1.87
   CO2 + NH3 + L-Glutamate -> H2O + 2 H+ + N-Carbamyl-L-glutamate  (cytosol)

4. rxn03329
   H+ + N-Carbamyl-L-glutamate -> H2O + Hydantoin-propionate  (cytosol)

Subsystem: Histidine metabolism